One subsystem of KBase model GCF_001499615.1, a genome-scale metabolic model of Acetobacter senegalensis: 15 reactions and 11 genes.
The model file names no subsystems; reactions are grouped by the subsystem or pathway that their identifiers have in BiGG, VMH, KEGG or MetaCyc, so a group may be only a fragment of its pathway.

1. 5,6,7,8-tetrahydrobiopterin:NAD+ oxidoreductase, EC 1.5.1.34, 1.6.99.7
   NADH + H+ + Dihydrobiopterin <=> NAD + Tetrahydrobiopterin  (cytosol)
   Genes: nfsB [ASN_RS01745]
   KEGG R01793

2. 5,6,7,8-tetrahydrobiopterin:NADP+ oxidoreductase, EC 1.5.1.34
   NADPH + H+ + Dihydrobiopterin <=> NADP + Tetrahydrobiopterin  (cytosol)
   Genes: nfsB [ASN_RS01745]
   KEGG R01794

3. chorismate:L-glutamine aminotransferase, EC 2.6.1.85
   L-Glutamine + Chorismate <=> L-Glutamate + ADC  (cytosol)
   Genes: ASN_RS16945 or ASN_RS16945 or pabB [ASN_RS02735]
   KEGG R01716

4. 7,8-dihydropteroate:L-glutamate ligase (ADP-forming), EC 6.3.2.12, 6.3.2.17
   ATP + L-Glutamate + Dihydropteroate => ADP + Phosphate + H+ + Dihydrofolate  (cytosol)
   Genes: ASN_RS07500
   KEGG R02237

5. Tetrahydrofolate:L-glutamate gamma-ligase (ADP-forming), EC 6.3.2.17
   ATP + L-Glutamate + Tetrahydrofolate => ADP + Phosphate + H+ + THF-L-glutamate  (cytosol)
   Genes: ASN_RS07500
   KEGG R00942

6. 4-amino-4-deoxychorismate pyruvate-lyase, EC 4.1.3.38
   ADC => Pyruvate + H+ + ABEE  (cytosol)
   Genes: ASN_RS02730
   KEGG R05553

7. 2-amino-4-hydroxy-6-hydroxymethyl-7,8-dihydropteridine-diphosphate:4-aminobenzoate 2-amino-4-hydroxydihydropteridine-6-methenyltransferase, EC 2.5.1.15
   ABEE + 2-Amino-4-hydroxy-6-hydroxymethyl-7-8-dihydropteridinediphosphate => PPi + H+ + Dihydropteroate  (cytosol)
   Genes: folP [ASN_RS07455]
   KEGG R03067

8. 2-amino-4-hydroxy-6-hydroxymethyl-7,8-dihydropteridine:4-aminobenzoate 2-amino-4-hydroxydihydropteridine-6-methenyltransferase, EC 2.5.1.15
   ABEE + 6-hydroxymethyl dihydropterin <=> H2O + Dihydropteroate  (cytosol)
   Genes: folP [ASN_RS07455]
   KEGG R03066

9. GTP 8,9-hydrolase, EC 3.5.4.16
   H2O + GTP => Formamidopyrimidine nucleoside triphosphate  (cytosol)
   Genes: folE [ASN_RS01925]
   KEGG R00428

10. formamidopyrimidine nucleoside triphosphate amidohydrolase, EC 3.5.4.16
   H2O + Formamidopyrimidine nucleoside triphosphate <=> Formate + H+ + 2,5-Diaminopyrimidine nucleoside triphosphate  (cytosol)
   Genes: folE [ASN_RS01925]
   KEGG R05046

11. 2,5-Diaminopyrimidine nucleoside triphosphate mutase, EC 3.5.4.16
   2,5-Diaminopyrimidine nucleoside triphosphate <=> 2,5-Diamino-6-(5'-triphosphoryl-3',4'-trihydroxy-2'-oxopentyl)- amino-4-oxopyrimidine  (cytosol)
   Genes: folE [ASN_RS01925]
   KEGG R05048

12. 2-Amino-4-hydroxy-6-(erythro-1,2,3-trihydroxypropyl) dihydropteridine triphosphate hydrolase, EC 3.5.4.16
   2,5-Diamino-6-(5'-triphosphoryl-3',4'-trihydroxy-2'-oxopentyl)- amino-4-oxopyrimidine => H2O + 7,8-Dihydroneopterin 3'-triphosphate  (cytosol)
   Genes: folE [ASN_RS01925]
   KEGG R04639

13. 2-Amino-4-hydroxy-6-(erythro-1,2,3-trihydroxypropyl) dihydropteridine triphosphate phosphohydrolase (alkaline optimum), EC 3.1.3.1
   3 H2O + 7,8-Dihydroneopterin 3'-triphosphate => 3 Phosphate + 3 H+ + Dihydroneopterin  (cytosol)
   Genes: ASN_RS15250 and ASN_RS02180
   KEGG R04620

14. 2-amino-4-hydroxy-6-(D-erythro-1,2,3-trihydroxypropyl)-7,8-dihydropteridine glycolaldehyde-lyase, EC 4.1.2.25
   Dihydroneopterin <=> Glycolaldehyde + 6-hydroxymethyl dihydropterin  (cytosol)
   Genes: folB [ASN_RS06750]
   KEGG R03504

15. ATP:2-amino-4-hydroxy-6-hydroxymethyl-7,8-dihydropteridine 6'-pyrophosphotransferase, EC 2.7.6.3
   ATP + 6-hydroxymethyl dihydropterin <=> AMP + H+ + 2-Amino-4-hydroxy-6-hydroxymethyl-7-8-dihydropteridinediphosphate  (cytosol)
   Genes: folK [ASN_RS13030]
   KEGG R03503

Genes: folP, folB, folE, folK, ASN_RS15250, ASN_RS02180, nfsB, ASN_RS02730, ASN_RS16945, pabB, ASN_RS07500

Subsystem: Folate biosynthesis